Transport in Helicobacter pylori Shi169
Subsystem of 1163741.3 (emmamglass/PATHGENN), a genome-scale metabolic model of Helicobacter pylori Shi169. It holds 46 reactions.
The model file names no subsystems; reactions are grouped by the subsystem or pathway that their identifiers have in BiGG, VMH, KEGG or MetaCyc, so a group may be only a fragment of its pathway.

1. Biotin ABC transporter
   BIOT [extracellular] + H2O [extracellular] + ATP [cytosol] -> ADP [cytosol] + Phosphate [cytosol] + H+ [cytosol] + BIOT [cytosol]

2. Nonpolar-Amino-Acid-Transporting Atpase, EC 3.6.3.22
   L-Tryptophan [extracellular] + H2O [extracellular] + ATP [cytosol] -> ADP [cytosol] + Phosphate [cytosol] + L-Tryptophan [cytosol] + H+ [cytosol]

3. ATP phosphohydrolase (polar-amino-acid-importing), EC 3.6.3.21
   L-Tyrosine [extracellular] + H2O [extracellular] + ATP [cytosol] -> ADP [cytosol] + Phosphate [cytosol] + H+ [cytosol] + L-Tyrosine [cytosol]

4. Nicotinamide Transport
   Nicotinamide [extracellular] <-> Nicotinamide [cytosol]

5. Cotransport of L-leucine and H+
   2 H+ [extracellular] + 2 L-Leucine [extracellular] <-> 2 H+ [cytosol] + 2 L-Leucine [cytosol]

6. Dicarboxylate/tricarboxylate carrier (akg:cit)
   2-Oxoglutarate [extracellular] + Citrate [extracellular] <-> 2-Oxoglutarate [cytosol] + Citrate [cytosol]

7. JM_Cre_733
   Oxaloacetate [extracellular] + H+ [extracellular] + Citrate [extracellular] <-> Oxaloacetate [cytosol] + H+ [cytosol] + Citrate [cytosol]

8. Chloride/Proton Antiport
   2 Cl- [extracellular] + H+ [extracellular] <-> 2 Cl- [cytosol] + H+ [cytosol]

9. Cotransport of L-phenylalanine and H+
   2 L-Phenylalanine [extracellular] + 2 H+ [extracellular] <-> 2 L-Phenylalanine [cytosol] + 2 H+ [cytosol]

10. Atp Phosphohydrolase (Polar-Amino-Acid-Importing), EC 3.6.3.21
   L-Threonine [extracellular] + H2O [extracellular] + ATP [cytosol] -> ADP [cytosol] + Phosphate [cytosol] + H+ [cytosol] + L-Threonine [cytosol]

11. Abc-Type Manganese Permease Complex, EC 3.6.3.35, 3.A.1.15.-, 7.2.2.c
   Mn2+ [extracellular] + H2O [extracellular] + ATP [cytosol] <-> Mn2+ [cytosol] + ADP [cytosol] + Phosphate [cytosol] + H+ [cytosol]

12. Rxnbwi-115367.Ce
   Co2+ [extracellular] + H2O [extracellular] + ATP [cytosol] <-> ADP [cytosol] + Phosphate [cytosol] + H+ [cytosol] + Co2+ [cytosol]

13. Pantothenate transport via diffusion (extracellular to periplasm)
   PAN [extracellular] <-> PAN [cytosol]

14. Nonpolar-Amino-Acid-Transporting Atpase, EC 3.6.3.22
   L-Valine [extracellular] + H2O [extracellular] + ATP [cytosol] -> ADP [cytosol] + Phosphate [cytosol] + H+ [cytosol] + L-Valine [cytosol]

15. Oxalate transport via proton symport
   Oxalate [extracellular] + 2 H+ [extracellular] <-> Oxalate [cytosol] + 2 H+ [cytosol]

16. Cotransport of L-cysteine and H+
   2 H+ [extracellular] + 2 L-Cysteine [extracellular] <-> 2 H+ [cytosol] + 2 L-Cysteine [cytosol]

17. Folate Transport (Plasma Membrane)
   Folate [extracellular] <-> Folate [cytosol]

18. guanosine transport via diffusion (extracellular to periplasm)
   Guanosine [extracellular] <-> Guanosine [cytosol]

19. magnesium transport in/out via permease (no H+), EC 1.A.35.-.-
   Mg [extracellular] <-> Mg [cytosol]

20. Vitamin B6 Transport (Plasma Membrane)
   Pyridoxol [extracellular] <-> Pyridoxol [cytosol]

21. Riboflavin permease
   Riboflavin [extracellular] <-> Riboflavin [cytosol]

22. Na+/Proline-L Symporter
   L-Proline [extracellular] + Na+ [extracellular] <-> L-Proline [cytosol] + Na+ [cytosol]

23. deoxycytidine transport via diffusion (extracellular to periplasm)
   Deoxycytidine [extracellular] <-> Deoxycytidine [cytosol]

24. Fructose transport via PEP:Pyr PTS (f6p generating)
   Phosphoenolpyruvate [cytosol] + D-Fructose [extracellular] -> Pyruvate [cytosol] + D-fructose-6-phosphate [cytosol]

25. Oxaloacetate Decarboxylase (na pump)
   Oxaloacetate [extracellular] + H+ [extracellular] + 2 Na+ [extracellular] <-> CO2 [cytosol] + Pyruvate [cytosol] + 2 Na+ [cytosol]

26. Cotransport of L-methionine and H+
   2 L-Methionine [extracellular] + 2 H+ [extracellular] <-> 2 L-Methionine [cytosol] + 2 H+ [cytosol]

27. Light_rxn_2
   3 Phosphate [extracellular] + 3 ADP [cytosol] + 14 H+ [extracellular] <-> 3 H2O [cytosol] + 3 ATP [cytosol] + 11 H+ [cytosol]

28. Nonpolar-Amino-Acid-Transporting Atpase, EC 3.6.3.22
   L-Proline [extracellular] + H2O [extracellular] + ATP [cytosol] -> ADP [cytosol] + Phosphate [cytosol] + H+ [cytosol] + L-Proline [cytosol]

29. Light_rxn_1
   2 NADPH [cytosol] + O2 [cytosol] + 14 H+ [cytosol] -> 2 H2O [extracellular] + 2 NADP [cytosol] + 12 H+ [extracellular]

30. TRANS-RXN-227.cm
   Citrulline [extracellular] <-> Citrulline [cytosol]

31. Thiamine transport via diffusion (extracellular to periplasm)
   Thiamin [extracellular] <-> Thiamin [cytosol]

32. Nitrite Reductase, EC 1.7.2.2
   Nitrite [extracellular] + 3 methymenaquinol 7 [extracellular] + H+ [extracellular] <-> 3 methylmenaquinone 7 [cytosol] + 2 H2O [cytosol] + NH3 [cytosol]

33. Tetrathionate Reductase
   Tetrathionate [extracellular] + methymenaquinol 7 [extracellular] <-> 2 H2S2O3 [cytosol] + methylmenaquinone 7 [cytosol]

34. Nitrogen exchange, diffusion
   N2 [extracellular] <-> N2 [cytosol]

35. Cotransport of L-alanine and H+
   2 L-Alanine [extracellular] + 2 H+ [extracellular] <-> 2 L-Alanine [cytosol] + 2 H+ [cytosol]

36. Asparagine/Na+ symporter
   L-Asparagine [extracellular] + Na+ [extracellular] <-> L-Asparagine [cytosol] + Na+ [cytosol]

37. adenosine transport via diffusion (extracellular to periplasm)
   Adenosine [extracellular] <-> Adenosine [cytosol]

38. Cotransport of L-histidine and H+
   2 H+ [extracellular] + 2 L-Histidine [extracellular] <-> 2 H+ [cytosol] + 2 L-Histidine [cytosol]

39. calcium / sodium antiporter (1:1)
   Ca2+ [extracellular] + Na+ [extracellular] <-> Ca2+ [cytosol] + Na+ [cytosol]

40. Cotransport of L-serine and H+
   2 L-Serine [extracellular] + 2 H+ [extracellular] <-> 2 L-Serine [cytosol] + 2 H+ [cytosol]

41. aspartate-glutamate peroxisomal shuttle
   L-Glutamate [extracellular] + L-Aspartate [extracellular] <-> L-Glutamate [cytosol] + L-Aspartate [cytosol]

42. Cotransport of L-glycine and H+
   2 Glycine [extracellular] + 2 H+ [extracellular] <-> 2 Glycine [cytosol] + 2 H+ [cytosol]

43. L-Lysine Transport Out Via Proton Antiport Reversible
   L-Lysine [extracellular] + H+ [extracellular] <-> L-Lysine [cytosol] + H+ [cytosol]

44. D-Glucose Transport Via Pep:Pyr Pts
   D-Glucose [extracellular] + Phosphoenolpyruvate [cytosol] -> Pyruvate [cytosol] + D-glucose-6-phosphate [cytosol]

45. Trans-Rxnbwi-115637.Ce.Maizeexp.Ile_Ile
   H+ [extracellular] + L-Isoleucine [extracellular] <-> H+ [cytosol] + L-Isoleucine [cytosol]

46. sodium independent glutamine/arginine exchange
   L-Arginine [extracellular] + L-Glutamine [extracellular] <-> L-Arginine [cytosol] + L-Glutamine [cytosol]